De Novo Triacylglycerol Biosynthesis TG(20:0/18:0/20:4(8Z,11Z,14Z,17Z)) (SMP0018951, PW019826)

Organism: Homo sapiens
Category: Metabolite Pathway / Metabolic

Reactions and transport
1. NADH + Dihydroxyacetone phosphate + Hydrogen Ion => NAD + Glycerol 3-phosphate; catalyst: Glycerol-3-phosphate dehydrogenase [NAD(+)], cytoplasmic (GPD1)
2. Eicosanoyl-CoA + Glycerol 3-phosphate => Coenzyme A + LPA(20:0/0:0); catalyst: Glycerol-3-phosphate acyltransferase 1, mitochondrial (GPAM)
3. LPA(20:0/0:0) + Stearoyl-CoA => Coenzyme A + PA(20:0/18:0); catalyst: 1-acyl-sn-glycerol-3-phosphate acyltransferase alpha (AGPAT1)
4. Water + PA(20:0/18:0) => DG(20:0/18:0/0:0) + Phosphate; catalyst: Phosphatidate phosphatase LPIN1 (LPIN1)
5. DG(20:0/18:0/0:0) + Eicosatetraenoyl-CoA => Coenzyme A + TG(20:0/18:0/20:4(8Z,11Z,14Z,17Z)); catalyst: Diacylglycerol O-acyltransferase 1 (DGAT1)

Linked pathways
Glycolysis via Dihydroxyacetone phosphate

Proteins
Glycerol-3-phosphate acyltransferase 1, mitochondrial (GPAM, Q9HCL2); Glycerol-3-phosphate dehydrogenase [NAD(+)], cytoplasmic (GPD1, P21695); 1-acyl-sn-glycerol-3-phosphate acyltransferase alpha (AGPAT1, Q99943); Diacylglycerol O-acyltransferase 1 (DGAT1, O75907); Phosphatidate phosphatase LPIN1 (LPIN1, Q14693)

Metabolites
Coenzyme A; DG(20:0/18:0/0:0); Dihydroxyacetone phosphate; Eicosanoyl-CoA; Eicosatetraenoyl-CoA; Glycerol 3-phosphate; Hydrogen Ion; LPA(20:0/0:0); NAD; NADH; PA(20:0/18:0); Phosphate; Stearoyl-CoA; TG(20:0/18:0/20:4(8Z,11Z,14Z,17Z)); Water

Summary
A triglyceride (TG, triacylglycerol, TAG, or triacylglyceride) is an ester derived from glycerol and three fatty acids. Triglycerides are the main constituents of body fat in humans and other animals, as well as vegetable fat. They are also present in the blood to enable the bidirectional transference of adipose fat and blood glucose from the liver, and are a major component of human skin oils. (Wikipedia) De novo biosynthesis of triglycerides is also known as the phosphatidic acid pathway, and it is mainly associated with the liver and adipose tissue. All membrane-localized enzymes are coloured dark green in the image. First, dihydroxyacetone phosphate (or glycerone phosphate) from glycolysis is used by the cytosolic enzyme glycerol-3-phosphate dehydrogenase [NAD(+)] to synthesize sn-glycerol 3-phosphate. Second, the mitochondrial outer membrane enzyme glycerol-3-phosphate acyltransferase esterifies an acyl-group to the sn-1 position of sn-glycerol 3-phosphate to form 1-acyl-sn-glycerol 3-phosphate (lysophosphatidic acid or LPA). The next three steps are localized to the endoplasmic reticulum membrane. The enzyme 1-acyl-sn-glycerol-3-phosphate acyltransferase converts LPA into phosphatidic acid (1,2-diacyl-sn-glycerol 3-phosphate) by esterifying an acyl-group to the sn-2 position of the glycerol backbone. Next, magnesium-dependent phosphatidate phosphatase catalyzes the conversion of phosphatidic acid into diacylglycerol. Last, the enzyme diacylglycerol O-acyltransferase synthesizes triacylglycerol from diacylglycerol and a fatty acyl-CoA.

References
PMID 18238778, PMID 21873652, PMID 16214399, PMID 8944226, PMID 24549054, PMID 7772607, PMID 14702039, PMID 17974005